A KEGG organism pathway
Organism: Methanoculleus bourgensis MS2 (Prokaryotes > Archaea > Methanobacteriota > Methanoculleus)
Derived from the reference map by orthology, which does not show that the pathway is active here.

## Genes
trpE (BN140_1506): anthranilate synthase component I [K01657; EC 4.1.3.27]
trpG (BN140_1507): anthranilate synthase component II [K01658; EC 4.1.3.27]
BN140_1358: AMP-dependent synthetase and ligase [K01897; EC 6.2.1.3]
fadD (BN140_2106): AMP-dependent synthetase and ligase [K01897; EC 6.2.1.3]
BN140_2424: peptide/nickel transport system transport [K02035]
BN140_2425: peptide/nickel transport system permease protein [K02033]
BN140_2426: peptide/nickel transport system permease protein [K02034]
BN140_2427: peptide/nickel transport system ATP-binding protein [K02031]
secY (BN140_1701): Preprotein translocase subunit secY [K03076]
ftsY (BN140_0301): cell division protein FtsY [K03110]
BN140_0302: Signal recognition 54 kDa protein [K03106; EC 3.6.5.4]

This pathway is Quorum sensing - Methanoculleus bourgensis MS2.
KEGG pathway mbg02024
Class: Cellular Processes > Cellular community - prokaryotes
